EMBL GEMs Parabacteroides johnsonii CL02T12C29: Mannan Metabolism
Organism: Parabacteroides johnsonii CL02T12C29
3 reactions and 1 gene.
The model file names no subsystems; reactions are grouped by the subsystem or pathway that their identifiers have in BiGG, VMH, KEGG or MetaCyc, so a group may be only a fragment of its pathway.

reaction | equation | compartment | EC | gene rule | PMID
Mannase | H2O + Mannotetraose => D-Mannose + Mannotriose (beta-1,4) | cytosol | - | WP_008157662.1 | -
Mannase | H2O + Mannotriose (beta-1,4) => D-Mannose + Mannobiose (beta-1,4) | cytosol | - | WP_008157662.1 | -
Mannase | H2O + Mannobiose (beta-1,4) => 2 D-Mannose | cytosol | - | WP_008157662.1 | -